One subsystem of AGORA2 Escherichia coli P0299917 5, a genome-scale metabolic model of Escherichia coli P0299917 5, version 2.01: 24 reactions and 19 genes.

- chorismate + L-glutamine => 4-amino-4-deoxychorismate + L-glutamate in the cytosol. 4-amino-4-deoxychorismate synthase (EC 2.6.1.85), encoded by 1116051.3.2079_22.peg or 1116051.3.3632_21.peg.
- 4-amino-4-deoxychorismate => 4-Aminobenzoate + proton + Pyruvate in the cytosol. 4-aminobenzoate synthase (EC 4.1.3.38), encoded by 1116051.3.1265.peg.
- 2-Amino-4-hydroxy-6-hydroxymethyl-7,8-dihydropteridine + 4-Aminobenzoate => Dihydropteroate + Water in the cytosol. dihydropteroate synthase (EC 2.5.1.15), encoded by ECP02999175_RS09190.
- ATP + Dihydropteroate + L-glutamate => ADP + 7,8-Dihydrofolate + proton + hydrogenphosphate in the cytosol. dihydrofolate synthase (EC 6.3.2.12), encoded by 1116051.3.2591_11_19.peg.
- 7,8-Dihydrofolate + Nicotinamide adenine dinucleotide phosphate <=> Folate + Nicotinamide adenine dinucleotide phosphate - reduced in the cytosol. dihydrofolate reductase (EC 1.5.1.3), encoded by ECP02999175_RS16905 or ECP02999175_RS25310.
- 7,8-Dihydrofolate + proton + Nicotinamide adenine dinucleotide phosphate - reduced <=> Nicotinamide adenine dinucleotide phosphate + 5,6,7,8-Tetrahydrofolate in the cytosol. Dihydrofolate Reductase (EC 1.5.1.3), encoded by 1116051.3.41_12.peg.
- ATP + L-glutamate + 5,6,7,8-Tetrahydrofolate => ADP + proton + hydrogenphosphate + Tetrahydrofolyl-[Glu](2) in the cytosol. TetrahydrofolateL-glutamate gamma-ligase (ADP-forming) (EC 6.3.2.17), encoded by 1116051.3.2591_11_19.peg.
- 2-Amino-4-hydroxy-6-hydroxymethyl-7,8-dihydropteridine diphosphate + 4-Aminobenzoate => Dihydropteroate + Diphosphate in the cytosol. dihydropteroate synthase (EC 2.5.1.15), encoded by 1116051.3.3519.peg.
- 10-Formyltetrahydrofolate + ATP + 4 L-glutamate => 10-formyltetrahydrofolate-[Glu](5) + ADP + 3 Water + proton + hydrogenphosphate in the cytosol. Folylpolyglutamate Synthetase (10Fthf) (EC 6.3.2.17), encoded by ECP02999175_RS13495 and ECP02999175_RS13495.
- 7,8-dihydroneopterin 3-triphosphate(4-) + 3 Water => Dihydroneopterin + 2 proton + 3 hydrogenphosphate in the cytosol. alkaline phosphatase (Dihydroneopterin) (EC 3.1.3.1), encoded by ECP02999175_RS23675.
- Dihydroneopterin => 2-Amino-4-hydroxy-6-hydroxymethyl-7,8-dihydropteridine + glycolaldehyde in the cytosol. dihydroneopterin aldolase (EC 4.1.2.25), encoded by 1116051.3.3388_7.peg.
- 2-Amino-4-hydroxy-6-hydroxymethyl-7,8-dihydropteridine + ATP => 2-Amino-4-hydroxy-6-hydroxymethyl-7,8-dihydropteridine diphosphate + AMP + proton in the cytosol. 2-amino-4-hydroxy-6-hydroxymethyldihydropteridine diphosphokinase (EC 2.7.6.3), encoded by 1116051.3.143.peg.
- meso-2,6-Diaminoheptanedioate + Water + Nicotinamide adenine dinucleotide phosphate <=> proton + L-2-Amino-6-oxopimelate + Nicotinamide adenine dinucleotide phosphate - reduced + Ammonium in the cytosol. Meso-diaminopimelate D-dehydrogenase (EC 1.4.1.16), encoded by 1116051.3.3091.peg.
- 7,8-dihydroneopterin 3-triphosphate(4-) + Water => Dihydroneopterin monophosphate + proton + Diphosphate in the cytosol. Dihydroneopterin triphosphate pyrophosphatase (EC 3.6.1.-), no gene assigned.
- Dihydroneopterin monophosphate + Water => Dihydroneopterin + hydrogenphosphate in the cytosol. Dihydroneopterin monophosphate dephosphorylase (EC 3.6.1.-), no gene assigned.
- 5-formyltetrahydrofolate(2-) + ATP => ADP + 5,10-Methenyltetrahydrofolate + hydrogenphosphate in the cytosol. 5-Formethyltetrahydrofolate Cyclo-Ligase (EC 6.3.3.2), encoded by ECP02999175_RS10745.
- Water + 5,10-Methenyltetrahydrofolate <=> 10-Formyltetrahydrofolate + proton in the cytosol. Methenyltetrahydrofolate Cyclohydrolase (EC 3.5.4.9), encoded by ECP02999175_RS22970 and ECP02999175_RS22970.
- 10-Formyltetrahydrofolate + Water => Formate + proton + 5,6,7,8-Tetrahydrofolate in the cytosol. formyltetrahydrofolate deformylase (EC 3.5.1.10), encoded by ECP02999175_RS18575.
- 5,10-Methylenetetrahydrofolate + Nicotinamide adenine dinucleotide phosphate <=> 5,10-Methenyltetrahydrofolate + Nicotinamide adenine dinucleotide phosphate - reduced in the cytosol. Methylenetetrahydrofolate Dehydrogenase (NADP) (EC 1.5.1.5), encoded by ECP02999175_RS22970 and ECP02999175_RS22970.
- 5-Methyltetrahydrofolate + Nicotinamide adenine dinucleotide phosphate <=> 2 proton + 5,10-Methylenetetrahydrofolate + Nicotinamide adenine dinucleotide phosphate - reduced in the cytosol. methylenetetrahydrofolate reductase NADPH2 (EC 1.5.1.20), encoded by ECP02999175_RS05300.
- GTP + Water => Formamidopyrimidine nucleoside triphosphate in the cytosol. GTP 7, 8-8, 9-Dihydrolase (EC 3.5.4.16), encoded by ECP02999175_RS14245.
- Formamidopyrimidine nucleoside triphosphate + Water => 2,5-Diaminopyrimidine nucleoside triphosphate + Formate + proton in the cytosol. Formamidopyrimidine Nucleoside Triphosphate 7, 8-8, 9-Dihydrolase (EC 3.5.4.16), encoded by ECP02999175_RS14245.
- 2,5-Diaminopyrimidine nucleoside triphosphate => 2,5-Diamino-6-(5-triphosphoryl-3,4-trihydroxy-2-oxopentyl)- amino-4-oxopyrimidine in the cytosol. GTP 7, 8-8, 9-Dihydrolase (EC 3.5.4.16), encoded by ECP02999175_RS14245.
- 7,8-dihydroneopterin 3-triphosphate(4-) + Water => 2,5-Diamino-6-(5-triphosphoryl-3,4-trihydroxy-2-oxopentyl)- amino-4-oxopyrimidine in the cytosol. 2-Amino-4-Hydroxy-6- (Erythro-1, 2, 3-Trihydroxypropyl) Dihydropteridine Triphosphate 7, 8-8, 9-Dihydrolase (EC 3.5.4.16), encoded by ECP02999175_RS14245.

Genes: 1116051.3.1265.peg, 1116051.3.2079_22.peg, 1116051.3.3632_21.peg, ECP02999175_RS23675, 1116051.3.3091.peg, ECP02999175_RS16905, ECP02999175_RS25310, 1116051.3.41_12.peg, 1116051.3.2591_11_19.peg, 1116051.3.3388_7.peg, ECP02999175_RS09190, 1116051.3.3519.peg, ECP02999175_RS13495, ECP02999175_RS10745, ECP02999175_RS18575, 1116051.3.143.peg, ECP02999175_RS05300, ECP02999175_RS22970, ECP02999175_RS14245

Subsystem: Folate metabolism